One subsystem of 1126011.4 (emmamglass/PATHGENN), a genome-scale metabolic model of Listeria monocytogenes 07PF0776: 12 reactions and 9 genes.
The model file names no subsystems; reactions are grouped by the subsystem or pathway that their identifiers have in BiGG, VMH, KEGG or MetaCyc, so a group may be only a fragment of its pathway.
Identifiers like bur:Bcep18194_B2855 are KEGG genes, often of other species, which seem to stand in for this genome's matching genes.

1. PYRIDOXINE-4-DEHYDROGENASE-RXN, EC 1.1.1.65
   Pyridoxol + NADP <-> Pyridoxal + NADPH + H+  (cytosol)
   Genes: bur:Bcep18194_B2855 or cqf:GBG65_06315 or gma:AciX8_4547

2. Rxnbwi-11.D, EC 2.7.1.35
   ATP + Pyridoxal <-> Pyridoxal phosphate + ADP + H+  (cytosol)
   Genes: rsk:RSKD131_0231 or lmoq:LM6179_0973

3. 2.7.1.35 (Plastidal), EC 2.7.1.-
   ATP + Pyridoxol <-> Pyridoxine phosphate + ADP + H+  (cytosol)
   Genes: rsk:RSKD131_0231 or lmoq:LM6179_0973

4. 1.4.3.5 (Plastidal)
   O2 + Pyridoxine phosphate -> Pyridoxal phosphate + H2O2  (cytosol)
   Genes: metz:METMT2_0748

5. 2.7.1.35 (Plastidal)
   PM + ATP <-> Pyridoxamine phosphate + ADP + H+  (cytosol)
   Genes: rsk:RSKD131_0231 or lmoq:LM6179_0973

6. 1.4.3.5 (Plastidal)
   H2O + O2 + Pyridoxamine phosphate -> NH3 + Pyridoxal phosphate + H2O2  (cytosol)
   Genes: metz:METMT2_0748

7. NAD-dependent threonine 4-phosphate dehydrogenase, EC 1.1.1.262
   4-(Phosphonooxy)-threonine + NAD <-> 2-Amino-3-oxo-4-phosphonooxybutyrate + NADH + H+  (cytosol)
   Genes: rhj:HZY79_12550

8. rxn05116
   H+ + 2-Amino-3-oxo-4-phosphonooxybutyrate -> 3-Amino-2-oxopropyl phosphate + CO2  (cytosol)
   Genes: rhj:HZY79_12550

9. O-Phospho-4-hydroxy-L-threonine:2-oxoglutarate aminotransferase, EC 2.6.1.52
   4-(Phosphonooxy)-threonine + 2-Oxoglutarate <-> 2-Oxo-3-hydroxy-4-phosphobutanoate + L-Glutamate  (cytosol)
   Genes: lmf:LMOf2365_2816

10. O-Phospho-4-hydroxy-L-threonine phospho-lyase (adding water), EC 4.2.3.1
   H2O + 4-(Phosphonooxy)-threonine -> 4-Hydroxy-L-threonine + Phosphate  (cytosol)
   Genes: lmf:LMOf2365_2519

11. Pyridoxine:oxygen oxidoreductase (deaminating), EC 1.1.3.12, 1.4.3.5
   O2 + Pyridoxol -> H2O2 + Pyridoxal  (cytosol)
   Genes: metz:METMT2_0748

12. Pyridoxamine:oxygen oxidoreductase (deaminating), EC 1.4.3.5
   PM + H2O + O2 -> NH3 + H2O2 + Pyridoxal  (cytosol)
   Genes: metz:METMT2_0748

Subsystem: Vitamin B6 metabolism